# Nucleotide metabolism - Paraburkholderia ginsengisoli
KEGG pathway pgis01232
Organism: Paraburkholderia ginsengisoli (Prokaryotes > Bacteria > Betaproteobacteria > Paraburkholderia)
Projected from a reference pathway through KEGG orthologs, so not all of it need apply to this organism.
Class: Pathway map

Deoxyribonucleotide biosynthesis, ADP/GDP/CDP/UDP => dATP/dGTP/dCTP/dUTP (module M00053, complete in this genome)
Step 1: ADP => dADP. dADP + Thioredoxin disulfide + H2O <=> Thioredoxin + ADP (R02017, EC 1.17.4.1). Catalysed by ribonucleoside-diphosphate reductase alpha chain: I6I06_14250, I6I06_21535; ribonucleoside-diphosphate reductase beta chain: I6I06_14255.
Step 2: dADP <=> dATP. ATP + dADP <=> ADP + dATP (R01137, EC 2.7.4.6). Catalysed by nucleoside-diphosphate kinase: ndk (I6I06_01805).
Step 3: New starting compound: GDP => dGDP. dGDP + Thioredoxin disulfide + H2O <=> GDP + Thioredoxin (R02019, EC 1.17.4.1). Catalysed by ribonucleoside-diphosphate reductase alpha chain: I6I06_14250, I6I06_21535; ribonucleoside-diphosphate reductase beta chain: I6I06_14255.
Step 4: dGDP <=> dGTP. ATP + dGDP <=> ADP + dGTP (R01857, EC 2.7.4.6). Catalysed by nucleoside-diphosphate kinase: ndk.
Step 5: New starting compound: CDP => dCDP. dCDP + Thioredoxin disulfide + H2O <=> Thioredoxin + CDP (R02024, EC 1.17.4.1). Catalysed by ribonucleoside-diphosphate reductase alpha chain: I6I06_14250, I6I06_21535; ribonucleoside-diphosphate reductase beta chain: I6I06_14255.
Step 6: dCDP <=> dCTP. ATP + dCDP <=> ADP + dCTP (R02326, EC 2.7.4.6). Catalysed by nucleoside-diphosphate kinase: ndk.
Step 7: New starting compound: UDP <=> dUDP. dUDP + Thioredoxin disulfide + H2O <=> Thioredoxin + UDP (R02018, EC 1.17.4.1). Catalysed by ribonucleoside-diphosphate reductase alpha chain: I6I06_14250, I6I06_21535; ribonucleoside-diphosphate reductase beta chain: I6I06_14255.
Step 8: dUDP <=> dUTP. ATP + dUDP <=> ADP + dUTP (R02331, EC 2.7.4.6). Catalysed by nucleoside-diphosphate kinase: ndk.

Pyrimidine deoxyribonucleotide biosynthesis, UDP => dTTP (module M00938, complete in this genome)
Step 1: UDP <=> dUDP. Reaction R02018 (I6I06_14250, I6I06_21535, I6I06_14255), as in step 7 of module M00053.
Step 2: dUDP <=> dUTP. Reaction R02331 (ndk), as in step 8 of module M00053.
Step 3: dUTP => dUMP. dUTP + H2O <=> dUMP + Diphosphate (R02100, EC 3.6.1.23). Catalysed by dUTP diphosphatase: dut (I6I06_15585).
Step 4: dUMP => dTMP. dUMP + 5,10-Methylenetetrahydrofolate <=> Dihydrofolate + dTMP (R02101, EC 2.1.1.45). Catalysed by thymidylate synthase: I6I06_00005.
Step 5: dTMP => dTDP. ATP + dTMP <=> ADP + dTDP (R02094, EC 2.7.4.9). Catalysed by dTMP kinase: I6I06_04320.
Step 6: dTDP <=> dTTP. ATP + dTDP <=> ADP + dTTP (R02093, EC 2.7.4.6). Catalysed by nucleoside-diphosphate kinase: ndk.

Guanine ribonucleotide biosynthesis, IMP => GDP,GTP (module M00050, complete in this genome)
Step 1: IMP => Xanthosine 5'-phosphate. IMP + NAD+ + H2O <=> Xanthosine 5'-phosphate + NADH + H+ (R01130, EC 1.1.1.205). Catalysed by IMP dehydrogenase: guaB (I6I06_02965).
Step 2: Xanthosine 5'-phosphate => GMP. ATP + Xanthosine 5'-phosphate + Ammonia <=> AMP + Diphosphate + GMP (R01230, EC 6.3.5.2). Catalysed by GMP synthase (glutamine-hydrolysing): guaA (I6I06_02975), I6I06_11600. Alternatively: ATP + Xanthosine 5'-phosphate + L-Glutamine + H2O <=> AMP + Diphosphate + GMP + L-Glutamate (R01231, EC 6.3.5.2). Catalysed by GMP synthase (glutamine-hydrolysing): guaA, I6I06_11600.
Step 3: GMP <=> GDP. ATP + GMP <=> ADP + GDP (R00332, EC 2.7.4.8). Catalysed by guanylate kinase: gmk (I6I06_16025).
Step 4: GDP <=> GTP. ATP + GDP <=> ADP + GTP (R00330, EC 2.7.4.6). Catalysed by nucleoside-diphosphate kinase: ndk.

Pyrimidine ribonucleotide biosynthesis, UMP => UDP/UTP,CDP/CTP (module M00052, complete in this genome)
Step 1: UMP <=> UDP. ATP + UMP <=> ADP + UDP (R00158, EC 2.7.4.22). Catalysed by uridylate kinase: I6I06_02855.
Step 2: UDP <=> UTP. ATP + UDP <=> ADP + UTP (R00156, EC 2.7.4.6). Catalysed by nucleoside-diphosphate kinase: ndk.
Step 3: UTP => CTP. ATP + UTP + Ammonia <=> ADP + Orthophosphate + CTP (R00571, EC 6.3.4.2). Catalysed by CTP synthase: I6I06_01715. Alternatively: ATP + UTP + L-Glutamine + H2O <=> ADP + Orthophosphate + CTP + L-Glutamate (R00573, EC 6.3.4.2). Catalysed by CTP synthase: I6I06_01715.
Step 4: CTP <=> CDP. ATP + CDP <=> ADP + CTP (R00570, EC 2.7.4.6). Catalysed by nucleoside-diphosphate kinase: ndk.

Adenine ribonucleotide degradation, AMP => Urate (module M00958, complete in this genome)
Step 1: AMP => IMP. Reaction R00181. No gene is listed for this step.
Step 2: IMP => Inosine. IMP + H2O <=> Inosine + Orthophosphate (R01126, EC 3.1.3.5). Catalysed by 5'-nucleotidase: I6I06_09535; 5'/3'-nucleotidase: surE (I6I06_04740), surE (I6I06_23300).
Step 3: From the substrate of step 1: AMP => Adenosine. AMP + H2O <=> Adenosine + Orthophosphate (R00183, EC 3.1.3.5). Catalysed by 5'-nucleotidase: I6I06_09535; 5'/3'-nucleotidase: surE.
Step 4: Adenosine => Inosine. Adenosine + H2O <=> Inosine + Ammonia (R01560, EC 3.5.4.4). Catalysed by purine-nucleoside/S-methyl-5'-thioadenosine phosphorylase / adenosine deaminase: pgeF (I6I06_04700).
Step 5: Inosine <=> Hypoxanthine. Inosine + Orthophosphate <=> Hypoxanthine + alpha-D-Ribose 1-phosphate (R01863, EC 2.4.2.1). Catalysed by purine-nucleoside/S-methyl-5'-thioadenosine phosphorylase / adenosine deaminase: pgeF.
Step 6: Hypoxanthine => Xanthine. Hypoxanthine + NAD+ + H2O <=> Xanthine + NADH + H+ (R01768, EC 1.17.1.4). Catalysed by xanthine dehydrogenase YagR molybdenum-binding subunit: I6I06_19310, I6I06_24655; xanthine dehydrogenase YagS FAD-binding subunit: I6I06_19315, I6I06_24650; xanthine dehydrogenase small subunit: xdhA (I6I06_08780), xdhA (I6I06_16340); xanthine dehydrogenase large subunit: xdhB (I6I06_08775), xdhB (I6I06_16335); xanthine dehydrogenase YagT iron-sulfur-binding subunit: I6I06_19320, I6I06_24645.
Step 7: Xanthine => Urate. Xanthine + NAD+ + H2O <=> Urate + NADH + H+ (R02103, EC 1.17.1.4). Catalysed by xanthine dehydrogenase YagR molybdenum-binding subunit: I6I06_19310, I6I06_24655; xanthine dehydrogenase YagS FAD-binding subunit: I6I06_19315, I6I06_24650; xanthine dehydrogenase small subunit: xdhA; xanthine dehydrogenase large subunit: xdhB; xanthine dehydrogenase YagT iron-sulfur-binding subunit: I6I06_19320, I6I06_24645.

Adenine ribonucleotide biosynthesis, IMP => ADP,ATP (module M00049, complete in this genome)
Step 1: IMP => N6-(1,2-Dicarboxyethyl)-AMP. GTP + IMP + L-Aspartate <=> GDP + Orthophosphate + N6-(1,2-Dicarboxyethyl)-AMP (R01135, EC 6.3.4.4). Catalysed by adenylosuccinate synthase: I6I06_01875.
Step 2: N6-(1,2-Dicarboxyethyl)-AMP => AMP. N6-(1,2-Dicarboxyethyl)-AMP <=> Fumarate + AMP (R01083, EC 4.3.2.2). Catalysed by adenylosuccinate lyase: purB (I6I06_14575).
Step 3: AMP <=> ADP. ATP + AMP <=> 2 ADP (R00127, EC 2.7.4.3). Catalysed by adenylate kinase: adk (I6I06_15410).
Step 4: ADP <=> ATP. ATP + NDP <=> ADP + Nucleoside triphosphate (R00331, EC 2.7.4.6). Catalysed by nucleoside-diphosphate kinase: ndk.

Guanine ribonucleotide degradation, GMP => Urate (module M00959, complete in this genome)
Step 1: GMP => Guanosine. GMP + H2O <=> Guanosine + Orthophosphate (R01227, EC 3.1.3.5). Catalysed by 5'-nucleotidase: I6I06_09535; 5'/3'-nucleotidase: surE.
Step 2: Guanosine <=> Guanine. Guanosine + Orthophosphate <=> Guanine + alpha-D-Ribose 1-phosphate (R02147, EC 2.4.2.1). Catalysed by purine-nucleoside/S-methyl-5'-thioadenosine phosphorylase / adenosine deaminase: pgeF.
Step 3: Guanine => Xanthine. Guanine + H2O <=> Xanthine + Ammonia (R01676, EC 3.5.4.3). Catalysed by guanine deaminase: guaD (I6I06_16320).
Step 4: Xanthine => Urate. Reaction R02103 (I6I06_19310, I6I06_24655, I6I06_19315, I6I06_24650, xdhA, xdhB, I6I06_19320, I6I06_24645), as in step 7 of module M00958.

Further reactions
- AMP => Adenine. AMP + H2O <=> Adenine + D-Ribose 5-phosphate (R00182, EC 3.2.2.4). Catalysed by AMP nucleosidase: I6I06_17525.
- Adenine <=> AMP. AMP + Diphosphate <=> Adenine + 5-Phospho-alpha-D-ribose 1-diphosphate (R00190, EC 2.4.2.7). Catalysed by adenine phosphoribosyltransferase: I6I06_09710.
- Adenine => Hypoxanthine. Adenine + H2O <=> Hypoxanthine + Ammonia (R01244, EC 3.5.4.2). Catalysed by adenine deaminase: I6I06_16325.
- Hypoxanthine => IMP. IMP + Diphosphate <=> Hypoxanthine + 5-Phospho-alpha-D-ribose 1-diphosphate (R01132, EC 2.4.2.8). Catalysed by hypoxanthine phosphoribosyltransferase: I6I06_14225.
- dGTP => Deoxyguanosine. dGTP + H2O <=> Deoxyguanosine + Triphosphate (R01856, EC 3.1.5.1). Catalysed by dGTPase: I6I06_13430.
- dGMP => Deoxyguanosine. dGMP + H2O <=> Deoxyguanosine + Orthophosphate (R01968, EC 3.1.3.5). Catalysed by 5'-nucleotidase: I6I06_09535; 5'/3'-nucleotidase: surE.
- Guanine => GMP. GMP + Diphosphate <=> Guanine + 5-Phospho-alpha-D-ribose 1-diphosphate (R01229, EC 2.4.2.8). Catalysed by hypoxanthine phosphoribosyltransferase: I6I06_14225.
- dGMP <=> dGDP. ATP + dGMP <=> ADP + dGDP (R02090, EC 2.7.4.8). Catalysed by guanylate kinase: gmk.
- Cytosine => Uracil. Cytosine + H2O <=> Uracil + Ammonia (R00974, EC 3.5.4.1). Catalysed by cytosine/creatinine deaminase: I6I06_01525.
- Uracil => UMP. UMP + Diphosphate <=> Uracil + 5-Phospho-alpha-D-ribose 1-diphosphate (R00966, EC 2.4.2.9). Catalysed by uracil phosphoribosyltransferase: upp (I6I06_06985); pyrimidine operon attenuation protein / uracil phosphoribosyltransferase: pyrR (I6I06_08555).
- UMP => Uridine. UMP + H2O <=> Uridine + Orthophosphate (R00963, EC 3.1.3.5). Catalysed by 5'-nucleotidase: I6I06_09535; 5'/3'-nucleotidase: surE.
- CMP => Cytidine. CMP + H2O <=> Cytidine + Orthophosphate (R00511, EC 3.1.3.5). Catalysed by 5'-nucleotidase: I6I06_09535; 5'/3'-nucleotidase: surE.
- CMP <=> CDP. ATP + CMP <=> ADP + CDP (R00512, EC 2.7.4.25). Catalysed by CMP/dCMP kinase: I6I06_16620.
- Cytidine => Uridine. Cytidine + H2O <=> Uridine + Ammonia (R01878, EC 3.5.4.5). Catalysed by cytidine deaminase: I6I06_25850.
- dUMP => dUDP. ATP + dUMP <=> ADP + dUDP (R02098, EC 2.7.4.9). Catalysed by dTMP kinase: I6I06_04320.
- dUMP => Deoxyuridine. dUMP + H2O <=> Deoxyuridine + Orthophosphate (R02102, EC 3.1.3.5). Catalysed by 5'-nucleotidase: I6I06_09535; 5'/3'-nucleotidase: surE.
- dCMP => Deoxycytidine. dCMP + H2O <=> Deoxycytidine + Orthophosphate (R01664, EC 3.1.3.5). Catalysed by 5'-nucleotidase: I6I06_09535; 5'/3'-nucleotidase: surE.
- dCMP <=> dCDP. ATP + dCMP <=> ADP + dCDP (R01665, EC 2.7.4.25). Catalysed by CMP/dCMP kinase: I6I06_16620.
- Deoxycytidine => Deoxyuridine. Deoxycytidine + H2O <=> Deoxyuridine + Ammonia (R02485, EC 3.5.4.5). Catalysed by cytidine deaminase: I6I06_25850.
- dCTP => dUTP. dCTP + H2O <=> dUTP + Ammonia (R02325, EC 3.5.4.13). Catalysed by dCTP deaminase: I6I06_07935.
- dTMP => Thymidine. dTMP + H2O <=> Thymidine + Orthophosphate (R01569, EC 3.1.3.5). Catalysed by 5'-nucleotidase: I6I06_09535; 5'/3'-nucleotidase: surE.
- dTTP => dTMP. dTTP + H2O <=> dTMP + Diphosphate (R11323, EC 3.6.1.-). Catalysed by nucleoside triphosphate pyrophosphatase: maf (I6I06_07020).
- Inosine => Hypoxanthine. Inosine + H2O <=> Hypoxanthine + D-Ribose (R01770, EC 3.2.2.1). Catalysed by purine nucleosidase: I6I06_21330.
- Adenosine <=> AMP. ATP + Adenosine <=> ADP + AMP (R00185, EC 2.7.1.20). Catalysed by adenosine kinase: I6I06_14275.
- Adenosine => Adenine. Adenosine + H2O <=> Adenine + D-Ribose (R01245, EC 3.2.2.1). Catalysed by purine nucleosidase: I6I06_21330.
- Adenosine <=> Adenine. Adenosine + Orthophosphate <=> Adenine + alpha-D-Ribose 1-phosphate (R01561, EC 2.4.2.1). Catalysed by purine-nucleoside/S-methyl-5'-thioadenosine phosphorylase / adenosine deaminase: pgeF.
- Xanthine => Xanthosine 5'-phosphate. Xanthosine 5'-phosphate + Diphosphate <=> Xanthine + 5-Phospho-alpha-D-ribose 1-diphosphate (R02142, EC 2.4.2.8). Catalysed by hypoxanthine phosphoribosyltransferase: I6I06_14225.
- Xanthosine 5'-phosphate => Xanthosine. Xanthosine 5'-phosphate + H2O <=> Xanthosine + Orthophosphate (R02719, EC 3.1.3.5). Catalysed by 5'-nucleotidase: I6I06_09535; 5'/3'-nucleotidase: surE.
- Xanthosine => Xanthine. Xanthosine + H2O <=> Xanthine + D-Ribose (R02143, EC 3.2.2.1). Catalysed by purine nucleosidase: I6I06_21330.
- UTP => UMP. UTP + H2O <=> UMP + Diphosphate (R00662, EC 3.6.1.-). Catalysed by nucleoside triphosphate pyrophosphatase: maf; UTP pyrophosphatase: I6I06_01350.
- CTP => CMP. CTP + H2O <=> CMP + Diphosphate (R00515, EC 3.6.1.-). Catalysed by nucleoside triphosphate pyrophosphatase: maf.
- Guanosine => Guanine. Guanosine + H2O <=> Guanine + D-Ribose (R01677, EC 3.2.2.1). Catalysed by purine nucleosidase: I6I06_21330.
- XTP => Xanthosine 5'-phosphate. XTP + H2O <=> Xanthosine 5'-phosphate + Diphosphate (R02720, EC 3.6.1.66). Catalysed by XTP/dITP diphosphohydrolase: rdgB (I6I06_16010).
- dIDP <=> dITP. ATP + dIDP <=> ADP + dITP (R03530, EC 2.7.4.6). Catalysed by nucleoside-diphosphate kinase: ndk.
- dITP => 2'-Deoxyinosine 5'-phosphate. dITP + H2O <=> 2'-Deoxyinosine 5'-phosphate + Diphosphate (R03531, EC 3.6.1.66). Catalysed by XTP/dITP diphosphohydrolase: rdgB.
- 2'-Deoxyinosine 5'-phosphate => Deoxyinosine. 2'-Deoxyinosine 5'-phosphate + H2O <=> Deoxyinosine + Orthophosphate (R12958, EC 3.1.3.5). Catalysed by 5'-nucleotidase: I6I06_09535; 5'/3'-nucleotidase: surE.
- IDP <=> ITP. ATP + IDP <=> ADP + ITP (R00722, EC 2.7.4.6). Catalysed by nucleoside-diphosphate kinase: ndk.
- dAMP <=> dADP. ATP + dAMP <=> ADP + dADP (R01547, EC 2.7.4.3). Catalysed by adenylate kinase: adk.
- dAMP => Deoxyadenosine. dAMP + H2O <=> Deoxyadenosine + Orthophosphate (R02088, EC 3.1.3.5). Catalysed by 5'-nucleotidase: I6I06_09535; 5'/3'-nucleotidase: surE.

Modules complete in this genome
- Adenine ribonucleotide biosynthesis, IMP => ADP,ATP (M00049)
- Guanine ribonucleotide biosynthesis, IMP => GDP,GTP (M00050)
- Pyrimidine ribonucleotide biosynthesis, UMP => UDP/UTP,CDP/CTP (M00052)
- Deoxyribonucleotide biosynthesis, ADP/GDP/CDP/UDP => dATP/dGTP/dCTP/dUTP (M00053)
- Pyrimidine deoxyribonucleotide biosynthesis, UDP => dTTP (M00938)
- Guanine ribonucleotide degradation, GMP => Urate (M00959)
- Adenine ribonucleotide degradation, AMP => Urate (M00958)
